Lipoic acid metabolism in Burkholderia sp. CCGE1001
Subsystem of Path2Models BMID000000141256, a genome-scale metabolic model of Burkholderia sp. CCGE1001. It holds 4 reactions and 2 genes.
The model assigns no subsystems; reactions are grouped by the KEGG pathway of their KEGG reaction, so a group may be only a fragment of its pathway. Arrows are two-way because the pipeline did not curate directions.

- 2 5'-deoxyadenosine + 2 L-methionine zwitterion + a [lipoyl-carrier protein] N6-lipoyl-L-lysine <-> 2 S-adenosyl-L-methionine + Protein N6-(octanoyl)lysine + 2 a sulfur acceptor in the intracellular. protein N6-(octanoyl)lysine:sulfur sulfurtransferase (EC 2.8.1.8), encoded by BC1001_0232. KEGG R07767.
- apoprotein + octanoyl-[acyl-carrier protein] <-> Protein N6-(octanoyl)lysine + holo-[acyl-carrier protein] in the intracellular. octanoyl-[acp]:protein N6-octanoyltransferase (EC 2.3.1.181), encoded by BC1001_0231. KEGG R07766.
- holo-[acyl-carrier protein] + a [lipoyl-carrier protein] N6-lipoyl-L-lysine <-> Lipoyl-[acp] + apoprotein in the intracellular. lipoyl-[acp]:protein N6-lipoyltransferase (EC 2.3.1.181), encoded by BC1001_0231. KEGG R07769.
- 2 5'-deoxyadenosine + 2 L-methionine zwitterion + Lipoyl-[acp] <-> 2 S-adenosyl-L-methionine + 2 a sulfur acceptor + octanoyl-[acyl-carrier protein] in the intracellular. octanoyl-[acp]:sulfur sulfurtransferase (EC 2.8.1.8), encoded by BC1001_0232. KEGG R07768.

Genes: BC1001_0232, BC1001_0231